Organism: Homo sapiens
Category: Metabolic

Summary
A triglyceride (TG, triacylglycerol, TAG, or triacylglyceride) is an ester derived from glycerol and three fatty acids. Triglycerides are the main constituents of body fat in humans and other animals, as well as vegetable fat. They are also present in the blood to enable the bidirectional transference of adipose fat and blood glucose from the liver, and are a major component of human skin oils. (Wikipedia) De novo biosynthesis of triglycerides is also known as the phosphatidic acid pathway, and it is mainly associated with the liver and adipose tissue. All membrane-localized enzymes are coloured dark green in the image. First, dihydroxyacetone phosphate (or glycerone phosphate) from glycolysis is used by the cytosolic enzyme glycerol-3-phosphate dehydrogenase [NAD(+)] to synthesize sn-glycerol 3-phosphate. Second, the mitochondrial outer membrane enzyme glycerol-3-phosphate acyltransferase esterifies an acyl-group to the sn-1 position of sn-glycerol 3-phosphate to form 1-acyl-sn-glycerol 3-phosphate (lysophosphatidic acid or LPA). The next three steps are localized to the endoplasmic reticulum membrane. The enzyme 1-acyl-sn-glycerol-3-phosphate acyltransferase converts LPA into phosphatidic acid (1,2-diacyl-sn-glycerol 3-phosphate) by esterifying an acyl-group to the sn-2 position of the glycerol backbone. Next, magnesium-dependent phosphatidate phosphatase catalyzes the conversion of phosphatidic acid into diacylglycerol. Last, the enzyme diacylglycerol O-acyltransferase synthesizes triacylglycerol from diacylglycerol and a fatty acyl-CoA.

Steps
1. NADH + Dihydroxyacetone phosphate + Hydrogen Ion => NAD + Glycerol 3-phosphate; catalysed by Glycerol-3-phosphate dehydrogenase [NAD(+)], cytoplasmic (GPD1)
2. Docosanoyl-CoA + Glycerol 3-phosphate => Coenzyme A + LPA(22:0/0:0); catalysed by Glycerol-3-phosphate acyltransferase 1, mitochondrial (GPAM)
3. Isopentadecanoyl-CoA + LPA(22:0/0:0) => Coenzyme A + PA(22:0/i-15:0); catalysed by 1-acyl-sn-glycerol-3-phosphate acyltransferase alpha (AGPAT1)
4. PA(22:0/i-15:0) + Water => DG(22:0/i-15:0/0:0) + Phosphate; catalysed by Phosphatidate phosphatase LPIN1 (LPIN1)
5. DG(22:0/i-15:0/0:0) + Isoheptadecanoyl-CoA => Coenzyme A + TG(22:0/i-15:0/i-17:0); catalysed by Diacylglycerol O-acyltransferase 1 (DGAT1)

Linked pathways
Glycolysis via Dihydroxyacetone phosphate

Proteins
Glycerol-3-phosphate acyltransferase 1, mitochondrial (GPAM, Q9HCL2); Glycerol-3-phosphate dehydrogenase [NAD(+)], cytoplasmic (GPD1, P21695); 1-acyl-sn-glycerol-3-phosphate acyltransferase alpha (AGPAT1, Q99943); Diacylglycerol O-acyltransferase 1 (DGAT1, O75907); Phosphatidate phosphatase LPIN1 (LPIN1, Q14693)

Metabolites
Coenzyme A; DG(22:0/i-15:0/0:0); Dihydroxyacetone phosphate; Docosanoyl-CoA; Glycerol 3-phosphate; Hydrogen Ion; Isoheptadecanoyl-CoA; Isopentadecanoyl-CoA; LPA(22:0/0:0); NAD; NADH; PA(22:0/i-15:0); Phosphate; TG(22:0/i-15:0/i-17:0); Water

References
PMID 18238778, PMID 21873652, PMID 16214399, PMID 8944226, PMID 24549054, PMID 7772607, PMID 14702039, PMID 17974005

Pathway: De Novo Triacylglycerol Biosynthesis TG(22:0/i-15:0/i-17:0) (SMP0036588, PW037490)